AGORA2 Staphylococcus epidermidis ATCC 12228: Glycolysis/gluconeogenesis
Organism: Staphylococcus epidermidis ATCC 12228
29 reactions and 38 genes.

1. alcohol dehydrogenase (ethanol), EC 1.1.1.1, 1.1.1.71
   Ethanol + NAD+ ⇌ Acetaldehyde + H+ + NADH  (cytosol)
   Genes: (g.165.peg.1333 or g.165.peg.1879) or (g.165.peg.1333 or g.165.peg.1879)

2. Aldehyde Dehydrogenase (Acetaldehyde, NAD), EC 1.2.1.3, 1.2.1.5
   Acetaldehyde + H2O + NAD+ → Acetate + 2 H+ + NADH  (cytosol)
   Genes: g.165.peg.293 or g.165.peg.604

3. Thiamin diphosphate carboxylase
   Acetaldehyde + Thiamine diphosphate ⇌ Hydroxy ethyl Thiamin diphosphate  (cytosol)
   Genes: g.165.peg.1044 or g.165.peg.1044

4. aldehyde dehydrogenase D glyceraldehyde NAD
   D-Glyceraldehyde + H2O + NAD+ → D-glycerate + 2 H+ + NADH  (cytosol)
   Genes: g.165.peg.293 or g.165.peg.604

5. Enolase, EC 4.2.1.11
   D-Glycerate 2-phosphate ⇌ H2O + Phosphoenolpyruvate  (cytosol)
   Genes: 176280.1.532_3.peg

6. Pyruvate Kinase, EC 2.7.1.40
   ADP + H+ + Phosphoenolpyruvate → ATP + Pyruvate  (cytosol)
   Genes: 176280.1.1341_36.peg

7. L-Lactate Dehydrogenase, EC 1.1.1.27
   L-lactate + NAD+ ⇌ H+ + NADH + Pyruvate  (cytosol)
   Genes: g.165.peg.1199 or g.165.peg.1199

8. Pyruvate,phosphate dikinase., EC 2.7.9.1
   ATP + phosphate + Pyruvate → AMP + H+ + Phosphoenolpyruvate + Diphosphate  (cytosol)
   Genes: g.165.peg.1422

9. fructose-1-phosphate kinase, EC 2.7.1.56
   ATP + D-Fructose 1-phosphate → ADP + D-Fructose 1,6-bisphosphate + H+  (cytosol)
   Genes: 176280.1.peg.471

10. Fructose-Bisphosphate Aldolase, EC 4.1.2.13
   D-Fructose 1,6-bisphosphate ⇌ Dihydroxyacetone phosphate + Glyceraldehyde 3-phosphate  (cytosol)
   Genes: 176280.1.1683_5.peg or 176280.1.2106_4.peg

11. Triose-Phosphate Isomerase, EC 5.3.1.1
   Dihydroxyacetone phosphate ⇌ Glyceraldehyde 3-phosphate  (cytosol)
   Genes: 176280.1.530_45.peg

12. Glyceraldehyde-3-Phosphate Dehydrogenase, EC 1.2.1.12, 1.2.1.59
   Glyceraldehyde 3-phosphate + NAD+ + phosphate ⇌ 3-Phospho-D-glyceroyl phosphate + H+ + NADH  (cytosol)

13. Acylphosphatase, EC 3.6.1.7
   3-Phospho-D-glyceroyl phosphate + H2O → 3-Phospho-D-glycerate + H+ + phosphate  (cytosol)
   Genes: g.165.peg.940

14. Phosphoglycerate Kinase, EC 2.7.2.3
   3-Phospho-D-glycerate + ATP ⇌ 3-Phospho-D-glyceroyl phosphate + ADP  (cytosol)
   Genes: 176280.1.529_30.peg

15. Diphosphoglyceromutase, EC 5.4.2.4
   3-Phospho-D-glyceroyl phosphate ⇌ 2,3-bisphosphonato-D-glycerate(5-) + H+  (cytosol)
   Genes: g.165.peg.1498

16. D-Glyceraldehyde-3-phosphate:NADP+ oxidoreductase(phosphorylating), EC 1.2.1.13, 1.2.1.59
   Glyceraldehyde 3-phosphate + NADP+ + phosphate ⇌ 3-Phospho-D-glyceroyl phosphate + H+ + NADPH  (cytosol)
   Genes: 176280.1.1330_15.peg or 176280.1.1568_12.peg

17. Phosphoglycerate Mutase, EC 5.4.2.1, 5.4.2.11, 5.4.2.12
   D-Glycerate 2-phosphate ⇌ 3-Phospho-D-glycerate  (cytosol)
   Genes: 176280.1.1949_33.peg or 176280.1.531_34.peg

18. Fructose-Bisphosphatase, EC 3.1.3.11
   D-Fructose 1,6-bisphosphate + H2O → D-Fructose 6-phosphate + phosphate  (cytosol)
   Genes: 176280.1.2016_9.peg

19. beta-D-Glucose 6-phosphate ketol-isomerase, EC 5.3.1.9
   beta-D-glucose 6-phosphate ⇌ D-Fructose 6-phosphate  (cytosol)
   Genes: g.165.peg.2432

20. Phosphofructokinase, EC 2.7.1.11
   ATP + D-Fructose 6-phosphate → ADP + D-Fructose 1,6-bisphosphate + H+  (cytosol)
   Genes: 176280.1.1342_22.peg

21. Glucose-6-Phosphate Isomerase, EC 5.3.1.9
   D-Glucose 6-phosphate ⇌ D-Fructose 6-phosphate  (cytosol)
   Genes: 176280.1.632_27.peg

22. aldose 1-epimerase (glucose), reversible, EC 5.1.3.3
   beta D-glucose ⇌ D-glucose  (cytosol)
   Genes: g.165.peg.731

23. Hexokinase (D-Glucose:ATP), EC 2.7.1.1, 2.7.1.2
   ATP + D-glucose → ADP + D-Glucose 6-phosphate + H+  (cytosol)
   Genes: 176280.1.peg.1233

24. alpha-D-Glucose 6-phosphate ketol-isomerase, EC 5.3.1.9
   D-Glucose 6-phosphate ⇌ beta-D-glucose 6-phosphate  (cytosol)
   Genes: g.165.peg.2432

25. Phosphoglucomutase, EC 5.4.2.2, 5.4.2.5, 5.4.2.8
   D-Glucose 1-phosphate ⇌ D-Glucose 6-phosphate  (cytosol)

26. ATPD-glucose 6-phosphotransferase, EC 2.7.1.1
   ATP + beta D-glucose → ADP + beta-D-glucose 6-phosphate + H+  (cytosol)
   Genes: g.165.peg.208

27. pyruvate dehydrogenase (dihydrolipoamide) reversible, EC 2.3.1.12
   S-Acetyldihydrolipoamide + CoA ⇌ Acetyl-CoA + dihydrolipoamide  (cytosol)
   Genes: g.165.peg.2424 or g.165.peg.1083

28. pyruvate dehydrogenase (dihydrolipoamide dehydrogenase), EC 1.8.1.4
   dihydrolipoamide + NAD+ → H+ + lipoamide + NADH  (cytosol)
   Genes: g.165.peg.333 or g.165.peg.2244 or g.165.peg.2373 or g.165.peg.1568 or g.165.peg.1217

29. Phosphofructokinase, EC 2.7.1.11
   ATP + D-Tagatose 6-phosphate → ADP + H+ + D-Tagatose 1,6-biphosphate  (cytosol)
   Genes: (g.165.peg.150 and g.165.peg.1857) or g.165.peg.870 or g.165.peg.1209

Genes: g.165.peg.940, g.165.peg.1333, g.165.peg.1879, g.165.peg.293, g.165.peg.604, g.165.peg.1498, 176280.1.532_3.peg, 176280.1.1683_5.peg, 176280.1.2106_4.peg, 176280.1.2016_9.peg, 176280.1.peg.471, g.165.peg.2432, g.165.peg.731, 176280.1.1330_15.peg, 176280.1.1568_12.peg, 176280.1.peg.1233, g.165.peg.208, g.165.peg.1199, g.165.peg.2424, g.165.peg.1083, g.165.peg.333, g.165.peg.2244, g.165.peg.2373, g.165.peg.1568, g.165.peg.1217, 176280.1.1342_22.peg, g.165.peg.150, g.165.peg.1857, g.165.peg.870, g.165.peg.1209, 176280.1.632_27.peg, 176280.1.529_30.peg, 176280.1.1949_33.peg, 176280.1.531_34.peg, g.165.peg.1422, 176280.1.1341_36.peg, g.165.peg.1044, 176280.1.530_45.peg